photorespiration in an organism or community that the file does not name
Subsystem of Model Exported from COBRA Toolbox (emilpaulitz/PCM), a genome-scale metabolic model of an organism or community that the file does not name. It holds 14 reactions and 9 genes.

1. RuBisCO, EC 4.1.1.39
   O2, oxygen + Ribulose 1,5-bisphosphate + 3 rubisco carboxylation/oxygenation constraint + 1.14905 prot_G00194 + 3.0458 prot_G01595 => 2 H+, proton + 3-Phosphoglycerate + 2-Phosphoglycolate  (chloroplast)
   Genes: ATShahdara_CG10120 and ATShahdara_1G59790

2. (S)-malate:NAD+ oxidoreductase (reversible), EC 1.1.1.37
   NADH + Oxaloacetate + H+, proton + 0.0021426 prot_G00655 => Malate + NAD+  (chloroplast)
   Genes: ATShahdara_3G43470

3. (S)-malate:NAD+ oxidoreductase, EC 1.1.1.37
   Malate + NAD+ + 0.00206286 prot_G00655 => NADH + Oxaloacetate + H+, proton  (chloroplast)
   Genes: ATShahdara_3G43470

4. 2-phosphoglycolate phosphohydrolase, EC 3.1.3.18
   H2O, water + 2-Phosphoglycolate + 0.0315963 prot_G01274 => Orthophosphate + Glycolate  (chloroplast)
   Genes: ATShahdara_5G36600

5. glycolate transporter
   Glycolate [chloroplast] => Glycolate [cytosol] + photorespiration exchange constraint [chloroplast]

6. glycolate transporter (reversible)
   Glycolate [cytosol] + photorespiration exchange constraint [chloroplast] => Glycolate [chloroplast]

7. glycerate transporter (reversible)
   D-glycerate [cytosol] + photorespiration exchange constraint [chloroplast] + 0.447731 prot_standard [chloroplast] => Glycerate [chloroplast]

8. GCEA kinase, EC 2.7.1.31
   Adenosine 5-triphosphate + Glycerate + 0.334758 prot_G00348 => Adenosine 5-diphosphate + H+, proton + 3-Phosphoglycerate  (chloroplast)
   Genes: ATShahdara_1G72360

9. glycerate transporter
   Glycerate [chloroplast] + 0.447731 prot_standard [chloroplast] => D-glycerate [cytosol] + photorespiration exchange constraint [chloroplast]

10. RuBisCO, EC 4.1.1.39
   O2, oxygen + Ribulose 1,5-bisphosphate + 3 rubisco carboxylation/oxygenation constraint + 1.15244 prot_G01530 + 3.0458 prot_G01595 => 2 H+, proton + 3-Phosphoglycerate + 2-Phosphoglycolate  (chloroplast)
   Genes: ATShahdara_CG10120 and ATShahdara_5G37940

11. RuBisCO, EC 4.1.1.39
   O2, oxygen + Ribulose 1,5-bisphosphate + 3 rubisco carboxylation/oxygenation constraint + 1.15461 prot_G01557 + 3.0458 prot_G01595 => 2 H+, proton + 3-Phosphoglycerate + 2-Phosphoglycolate  (chloroplast)
   Genes: ATShahdara_CG10120 and ATShahdara_5G37950

12. RuBisCO, EC 4.1.1.39
   O2, oxygen + Ribulose 1,5-bisphosphate + 3 rubisco carboxylation/oxygenation constraint + 1.14932 prot_G01549 + 3.0458 prot_G01595 => 2 H+, proton + 3-Phosphoglycerate + 2-Phosphoglycolate  (chloroplast)
   Genes: ATShahdara_CG10120 and ATShahdara_5G37960

13. 5,10-Methylenetetrahydrofolate:glycine hydroxymethyltransferase, EC 2.1.2.1
   H2O, water + Glycine + 5,10-Methylenetetrahydrofolate + 2.68972 prot_G01007 => 5,6,7,8-Tetrahydrofolate + Serine  (chloroplast)
   Genes: ATShahdara_4G39480

14. 5,10-Methylenetetrahydrofolate:glycine hydroxymethyltransferase (reversible), EC 2.1.2.1
   5,6,7,8-Tetrahydrofolate + Serine + 1.50264 prot_G01007 => H2O, water + Glycine + 5,10-Methylenetetrahydrofolate  (chloroplast)
   Genes: ATShahdara_4G39480

Genes: ATShahdara_1G72360, ATShahdara_3G43470, ATShahdara_4G39480, ATShahdara_5G36600, ATShahdara_CG10120, ATShahdara_1G59790, ATShahdara_5G37940, ATShahdara_5G37950, ATShahdara_5G37960